One subsystem of TanH1_transposed_filled_constrained (YahyaFarooqi/AntiGEM), a genome-scale metabolic model of Bacillus subtilis subsp. subtilis str. 168: 5 reactions and 10 genes.
The model file names no subsystems; reactions are grouped by the subsystem or pathway that their identifiers have in BiGG, VMH, KEGG or MetaCyc, so a group may be only a fragment of its pathway.

- 2-Oxoglutarate + CoA + NAD+ → CO2 + NADH + Succinyl-CoA in the cytosol. 2-Oxogluterate dehydrogenase (EC 1.2.1.52, 2.3.1.61, 1.8.1.4, 1.2.4.2), encoded by odhA and odhB and pdhD.
- ATP + CoA + Succinate ⇌ ADP + Phosphate + Succinyl-CoA in the cytosol. Succinyl-CoA synthetase (ADP-forming) (EC 6.2.1.5), encoded by sucC and sucD.
- FAD + Succinate ⇌ FADH2 + Fumarate in the cytosol. Succinate dehydrogenase (EC 1.3.5.1), encoded by sdhC and sdhA and sdhB.
- Fumarate + H2O ⇌ L-Malate in the cytosol. Fumarase (EC 4.2.1.2), encoded by fumC.
- L-Malate + NAD+ ⇌ H+ + NADH + Oxaloacetate in the cytosol. Malate dehydrogenase (EC 1.1.1.37, 1.1.1.299), encoded by mdh.

Genes: odhA, odhB, pdhD, fumC, mdh, sdhC, sdhA, sdhB, sucC, sucD

Subsystem: Citric Acid Cycle